SRR9275498.asm1 (Gibbons-Lab/2021_microbiome_course_data): Sterol Biosynthesis
Organism: an organism or community that the file does not name
4 reactions and 1 gene.
The model file names no subsystems; reactions are grouped by the subsystem or pathway that their identifiers have in BiGG, VMH, KEGG or MetaCyc, so a group may be only a fragment of its pathway.

1. Hydroxymethylglutaryl CoA reductase, EC 1.1.1.34
   CoA + R Mevalonate + 2 NADP+ <-> 2 H+ + Hydroxymethylglutaryl CoA + 2 NADPH  (cytosol)

2. Mevalonate kinase  atp, EC 2.7.1.36
   ATP + R Mevalonate -> R 5 Phosphomevalonate + ADP + H+  (cytosol)
   Genes: k141_14_29

3. Phosphomevalonate kinase, EC 2.7.4.2
   R 5 Phosphomevalonate + ATP -> R 5 Diphosphomevalonate + ADP  (cytosol)

4. Diphosphomevalonate decarboxylase, EC 4.1.1.33
   R 5 Diphosphomevalonate + ATP -> ADP + CO2 + Isopentenyl diphosphate + Phosphate  (cytosol)